Organism: Homo sapiens
Category: Metabolic

Description:
A triglyceride (TG, triacylglycerol, TAG, or triacylglyceride) is an ester derived from glycerol and three fatty acids. Triglycerides are the main constituents of body fat in humans and other animals, as well as vegetable fat. They are also present in the blood to enable the bidirectional transference of adipose fat and blood glucose from the liver, and are a major component of human skin oils. (Wikipedia) De novo biosynthesis of triglycerides is also known as the phosphatidic acid pathway, and it is mainly associated with the liver and adipose tissue. All membrane-localized enzymes are coloured dark green in the image. First, dihydroxyacetone phosphate (or glycerone phosphate) from glycolysis is used by the cytosolic enzyme glycerol-3-phosphate dehydrogenase [NAD(+)] to synthesize sn-glycerol 3-phosphate. Second, the mitochondrial outer membrane enzyme glycerol-3-phosphate acyltransferase esterifies an acyl-group to the sn-1 position of sn-glycerol 3-phosphate to form 1-acyl-sn-glycerol 3-phosphate (lysophosphatidic acid or LPA). The next three steps are localized to the endoplasmic reticulum membrane. The enzyme 1-acyl-sn-glycerol-3-phosphate acyltransferase converts LPA into phosphatidic acid (1,2-diacyl-sn-glycerol 3-phosphate) by esterifying an acyl-group to the sn-2 position of the glycerol backbone. Next, magnesium-dependent phosphatidate phosphatase catalyzes the conversion of phosphatidic acid into diacylglycerol. Last, the enzyme diacylglycerol O-acyltransferase synthesizes triacylglycerol from diacylglycerol and a fatty acyl-CoA.

Proteins:
Glycerol-3-phosphate acyltransferase 1, mitochondrial (GPAM, Q9HCL2); Glycerol-3-phosphate dehydrogenase [NAD(+)], cytoplasmic (GPD1, P21695); 1-acyl-sn-glycerol-3-phosphate acyltransferase alpha (AGPAT1, Q99943); Diacylglycerol O-acyltransferase 1 (DGAT1, O75907); Phosphatidate phosphatase LPIN1 (LPIN1, Q14693)

Metabolites:
Coenzyme A; DG(18:1(9Z)/20:2(11Z,14Z)/0:0); Dihydroxyacetone phosphate; Eicosadienoyl-CoA; Glycerol 3-phosphate; Hydrogen Ion; LPA(18:1(9Z)/0:0); NAD; NADH; Nervonoyl-CoA; Oleoyl-CoA; PA(18:1(9Z)/20:2(11Z,14Z)); Phosphate; TG(18:1(9Z)/20:2(11Z,14Z)/24:1(15Z)); Water

Reactions and transport:
1. NADH + Dihydroxyacetone phosphate + Hydrogen Ion => NAD + Glycerol 3-phosphate; catalyst: Glycerol-3-phosphate dehydrogenase [NAD(+)], cytoplasmic (GPD1)
2. Oleoyl-CoA + Glycerol 3-phosphate => Coenzyme A + LPA(18:1(9Z)/0:0); catalyst: Glycerol-3-phosphate acyltransferase 1, mitochondrial (GPAM)
3. LPA(18:1(9Z)/0:0) + Eicosadienoyl-CoA => Coenzyme A + PA(18:1(9Z)/20:2(11Z,14Z)); catalyst: 1-acyl-sn-glycerol-3-phosphate acyltransferase alpha (AGPAT1)
4. Water + PA(18:1(9Z)/20:2(11Z,14Z)) => DG(18:1(9Z)/20:2(11Z,14Z)/0:0) + Phosphate; catalyst: Phosphatidate phosphatase LPIN1 (LPIN1)
5. Nervonoyl-CoA + DG(18:1(9Z)/20:2(11Z,14Z)/0:0) => Coenzyme A + TG(18:1(9Z)/20:2(11Z,14Z)/24:1(15Z)); catalyst: Diacylglycerol O-acyltransferase 1 (DGAT1)

Linked pathways:
Glycolysis via Dihydroxyacetone phosphate

References:
PMID 18238778, PMID 21873652, PMID 16214399, PMID 8944226, PMID 24549054, PMID 7772607, PMID 14702039, PMID 17974005

Pathway: De Novo Triacylglycerol Biosynthesis TG(18:1(9Z)/20:2(11Z,14Z)/24:1(15Z)) (SMP0033176, PW034078)